One subsystem of EMBL GEMs Prevotella aff ruminicola Tc2 24 TC2 24, a genome-scale metabolic model of Prevotella aff ruminicola Tc2 24 TC2 24: 13 reactions and 11 genes.
The model file names no subsystems; reactions are grouped by the subsystem or pathway that their identifiers have in BiGG, VMH, KEGG or MetaCyc, so a group may be only a fragment of its pathway.

- D-Alanyl-D-alanine + H2O => 2 D-Alanine in the cytosol. D-alanine-D-alanine dipeptidase (EC 3.4.13.22), encoded by WP_091901133.1.
- L-alanine-L-glutamate + H2O => L-Alanine + L-Glutamate in the cytosol. L-alanyl-gamma-L-glutamate peptidase (EC 3.4.13.18), encoded by WP_091915980.1.
- H2O + Two disacharide linked murein units, pentapeptide crosslinked tetrapeptide (A2pm->D-ala) (middle of chain) => Two linked disacharide pentapeptide and tetrapeptide murein units (uncrosslinked, middle of chain) in the periplasm. Murein D,D-endopeptidase (murein5px4p) (periplasm), encoded by WP_091901221.1.
- H2O + Three disacharide linked murein units (tetrapeptide crosslinked tetrapeptide (A2pm->D-ala) & tetrapeptide corsslinked tetrapeptide (A2pm->D-ala)) (middle of chain) => Three disacharide linked murein units (tetrapeptide crosslinked tetrapeptide (A2pm->D-ala), one uncrosslinked tetrapaptide) (middle of chain) in the periplasm. Murein D,D-endopeptidase (murein4px4px4p) (periplasm), encoded by WP_091901221.1.
- Three disacharide linked murein units (tetrapeptide crosslinked tetrapeptide (A2pm->D-ala), one uncrosslinked tetrapaptide) (middle of chain) => N-Acetyl-D-glucosamine(anhydrous)N-Acetylmuramyl-tetrapeptide + Two disacharide linked murein units, tetrapeptide corsslinked tetrapeptide (A2pm->D-ala) (middle of chain) in the periplasm. Murein lytic transglycosylase (murein4px4p4p) (periplasm), encoded by WP_091899246.1 or WP_091901151.1.
- N-Acetyl-D-glucosamine(anhydrous)N-Acetylmuramyl-tetrapeptide + H2O => L-alanine-D-glutamate-meso-2,6-diaminoheptanedioate-D-alanine + N-Acetyl-D-glucosamine(anhydrous)N-Acetylmuramic acid in the periplasm. N-Acetyl-D-glucosamine(anhydrous)N-Acetylmuramyl-tetrapeptide amidase (periplasm), encoded by WP_091915540.1.
- H2O + Two disacharide linked murein units, tetrapeptide corsslinked tetrapeptide (A2pm->D-ala) (middle of chain) => Two linked disacharide tetrapeptide murein units (uncrosslinked, middle of chain) in the periplasm. Murein D,D-endopeptidase (murein4px4p) (periplasm), encoded by WP_091901221.1.
- Two linked disacharide tetrapeptide murein units (uncrosslinked, middle of chain) => 2 N-Acetyl-D-glucosamine(anhydrous)N-Acetylmuramyl-tetrapeptide in the periplasm. Murein lytic transglycosylase (murein4p4p) (periplasm), encoded by WP_091899246.1 or WP_091901151.1.
- H2O + Two disacharide linked murein units, tripeptide crosslinked tripeptide (A2pm->A2pm) (middle of chain) => Two linked disacharide tripeptide murein units (uncrosslinked, middle of chain) in the periplasm. Murein L,D-endopeptidase (murein3px3p) (periplasm), encoded by WP_091914778.1 or WP_091915464.1 or WP_091915656.1 or WP_091916408.1 or WP_091916625.1.
- Two linked disacharide tripeptide murein units (uncrosslinked, middle of chain) => 2 N-Acetyl-D-glucosamine(anhydrous)N-Acetylmuramyl-tripeptide in the periplasm. Murein lytic transglycosylase (murein3p3p) (periplasm), encoded by WP_091899246.1 or WP_091901151.1.
- N-Acetyl-D-glucosamine(anhydrous)N-Acetylmuramyl-tripeptide + H2O => L-alanine-D-glutamate-meso-2,6-diaminoheptanedioate + N-Acetyl-D-glucosamine(anhydrous)N-Acetylmuramic acid in the periplasm. N-Acetyl-D-glucosamine(anhydrous)N-Acetylmuramyl-tripeptide amidase (periplasm), encoded by WP_091915540.1.
- H2O + Two disacharide linked murein units, pentapeptide corsslinked tripeptide (A2pm->A2pm) (middle of chain) => Two linked disacharide pentapeptide and tripeptide murein units (uncrosslinked, middle of chain) in the periplasm. Murein L,D-endopeptidase (murein5px3p) (periplasm), encoded by WP_091914778.1 or WP_091915464.1 or WP_091915656.1 or WP_091916408.1 or WP_091916625.1.
- Two linked disacharide tetrapeptide and tripeptide murein units (uncrosslinked, middle of chain) => N-Acetyl-D-glucosamine(anhydrous)N-Acetylmuramyl-tripeptide + N-Acetyl-D-glucosamine(anhydrous)N-Acetylmuramyl-tetrapeptide in the periplasm. Murein lytic transglycosylase (murein4p3p) (periplasm), encoded by WP_091899246.1 or WP_091901151.1.

Subsystem: Murein Recycling